Vitamin B12 metabolism in Enterococcus faecalis 7330245 2
Subsystem of AGORA2 Enterococcus faecalis 7330245 2, a genome-scale metabolic model of Enterococcus faecalis 7330245 2, version 2.01. It holds 11 reactions and 1 gene.

reaction | equation | compartment | EC | gene rule | PMID
Cobinamide adenyltransferase | ATP + Cobinamide + proton <-> Adenosyl cobinamide + triphosphate(5-) | cytosol | 2.5.1.17 | - | -
Adenosyl cobinamide kinase | Adenosyl cobinamide + ATP -> Adenosyl cobinamide phosphate + ADP + proton | cytosol | 2.7.1.156 | - | -
Adenosyl cobinamide phosphate guanyltransferase | Adenosyl cobinamide phosphate + GTP + proton -> Adenosine-GDP-cobinamide + Diphosphate | cytosol | 2.7.1.156 | - | -
Adenosylcobalamin 5-phosphate synthase | Adenosine-GDP-cobinamide + N1-(alpha-D-ribosyl)-5,6-dimethylbenzimidazole -> Adenosylcobalamin + GMP + proton | cytosol | 3.1.3.73 | - | -
Oxygen Independent coproporphyrinogen-III oxidase | 2 S-Adenosyl-L-methionine + Coproporphyrinogen III -> 2 Carbon dioxide + 2 5-Deoxyadenosine + 2 L-methionine + Protoporphyrinogen IX | cytosol | 1.3.99.22 | - | -
protoporphyrinogen oxidase (anaerobic) | 3 Fumarate + Protoporphyrinogen IX -> Protoporphyrin + 3 Succinate | cytosol | 1.3.3.4 | - | -
cob(I)yrinic acid a,c-diamide adenosyltransferase | ATP + Cob(I)yrinate a,c diamide + proton -> Adenosyl cobyrinate diamide + triphosphate(5-) | cytosol | 2.5.1.17 | 1151200.3.1635_30.peg | -
alpha-ribazole 5-phosphate phosphatase | N1-(5-Phospho-alpha-D-ribosyl)-5,6-dimethylbenzimidazole + Water -> hydrogenphosphate + N1-(alpha-D-ribosyl)-5,6-dimethylbenzimidazole | cytosol | 3.1.3.- | - | -
uroporphyrinogen methyltransferase | 2 S-Adenosyl-L-methionine + Uroporphyrinogen III -> 2 S-Adenosyl-L-homocysteine + dihydrosirohydrochlorin + proton | cytosol | 2.1.1.107 | - | -
sirohydrochlorin dehydrogenase (NAD) | dihydrosirohydrochlorin + Nicotinamide adenine dinucleotide -> proton + Nicotinamide adenine dinucleotide - reduced + sirohydrochlorin | cytosol | 1.3.1.76, 2.1.1.107 | - | -
sirohydrochlorin ferrochelatase | Fe2+ + sirohydrochlorin -> 3 proton + Siroheme | cytosol | 2.1.1.107, 1.3.1.76, 4.99.1.4 | - | -